Glutathione metabolism in an organism or community that the file does not name
Subsystem of iAB965_mfa_version (AJBones/PhD-Models), a genome-scale metabolic model of an organism or community that the file does not name. It holds 4 reactions and 5 genes.

1. S-adenosylmethioninamine:cadaverine 3-aminopropyltransferase
   Cadaverine + S-Adenosylmethioninamine → 5-Methylthioadenosine + Aminopropylcadaverine + H+  (cytoplasm)
   Genes: gp_Cbei___FOUR____FOUR____ONE____ZERO__

2. membrane alanyl aminopeptidase, EC 3.4.11.1, 3.4.11.2, 3.4.11.23
   Cys-Gly + H2O → L-Cysteine + Glycine  (cytoplasm)
   Genes: gp_Cbei___TWO____SEVEN____THREE____SEVEN__

3. L-glutamate:L-cysteine gamma-ligase (ADP-forming), EC 6.3.2.2
   ATP + L-Cysteine + L-Glutamate → ADP + gamma-L-Glutamyl-L-cysteine + H+ + Phosphate  (cytoplasm)
   Genes: gp_Cbei___ONE____EIGHT____SIX____TWO__

4. glutathione:hydrogen-peroxide oxidoreductase
   2 Reduced glutathione + Hydrogen peroxide ⇌ Oxidized glutathione + 2 H2O  (cytoplasm)
   Genes: gp_Cbei___ZERO____THREE____EIGHT____NINE__ or gp_Cbei___ZERO____SEVEN____SEVEN____SEVEN__